One subsystem of Mus musculus (alejandrocs98/masters-thesis), a genome-scale metabolic model of Mus musculus: 90 reactions and 69 genes.

1. 5alpha-Dihydrotestosterone sulfotransferase
   17Beta-Hydroxy-5Alpha-Androstan-3-One + 3'-Phosphoadenylyl Sulfate -> 5Alpha-Dihydrotestosterone Sulfate + H+ + Adenosine 3,5-Bismonophosphate  (cytoplasm)
   Genes: Sult2a1 or Sult2a6 or Sult2a5 or Sult2a3 or Sult2a4 or Sult1a1

2. 11-beta-hydroxysteroid dehydrogenase type 1, EC 1.1.1.146
   Cortisone + H+ + NADPH <-> Cortisol + NADP+  (endoplasmic_reticulum)
   Genes: Hsd11b1

3. 11-beta-hydroxysteroid dehydrogenase type 2, EC 1.1.1.146
   Cortisone + H+ + NADH <-> Cortisol + NAD+  (endoplasmic_reticulum)
   Genes: Hsd11b2

4. Cytochrome P450 11A1, mitochondrial [Precursor]
   Cholesterol + H+ + NADPH + 2 Oxygen -> 4-Methylpentanal + 2 H2O + NADP+ + Pregnenolone  (mitochondrion)
   Genes: Cyp11a1

5. Steroid 11-beta-hydroxylase
   11-Deoxycorticosterone + H+ + NADPH + Oxygen -> Corticosterone + H2O + NADP+  (mitochondrion)
   Genes: Cyp11b2

6. Corticosterone 18-Monooxygenase
   Corticosterone + H+ + NADPH + Oxygen -> 18-Hydroxycorticosterone + H2O + NADP+  (mitochondrion)
   Genes: Cyp11b1

7. Corticosterone 18-Monooxygenase
   18-Hydroxycorticosterone + H+ + NADPH + Oxygen -> Aldosterone + 2 H2O + NADP+  (mitochondrion)
   Genes: Cyp11b1

8. Steroid 11-beta-hydroxylase, EC 1.14.15.4
   11-Deoxycortisol + H+ + NADPH + Oxygen -> Cortisol + H2O + NADP+  (mitochondrion)
   Genes: Cyp11b2

9. Steroid 11-beta-hydroxylase
   11-Deoxycorticosterone + H+ + NADPH + 2 Oxygen -> Aldosterone + 2 H2O + NADP+  (mitochondrion)
   Genes: Cyp11b1

10. Steryl-sulfatase, EC 3.1.6.2
   3Beta-Hydroxyandrost-5-En-17-One 3-Sulfate + H2O -> 3Beta-Hydroxyandrost-5-En-17-One + H+ + Sulfate  (endoplasmic_reticulum)
   Genes: Sts

11. 3 beta-hydroxysteroid dehydrogenase/delta 5-->4-isomerase type I, EC 5.3.3.1
   3Beta-Hydroxyandrost-5-En-17-One + NAD+ -> Androst-4-Ene-3,17-Dione + H+ + NADH  (endoplasmic_reticulum)
   Genes: Hsd3b2

12. 17-beta-hydroxysteroid dehydrogenase, EC 1.1.1.51
   Androst-4-Ene-3,17-Dione + H+ + NADH -> NAD+ + Testosterone  (endoplasmic_reticulum)
   Genes: Hsd17b2

13. Aromatase
   NADPH + 2 Oxygen + Testosterone -> Estradiol + Formate + 2 H2O + NADP+  (endoplasmic_reticulum)
   Genes: Cyp19a1

14. Cytochrome P450 1B1
   Estradiol + H+ + NADPH + Oxygen -> H2O + 4-Hydroxyestradiol + NADP+  (endoplasmic_reticulum)
   Genes: Cyp1b1 or Cyp3a25 or Cyp3a13 or Cyp3a16 or Cyp3a44 or Cyp3a11 or Cyp3a59 or Cyp3a57 or Cyp3a41b

15. UDP-glucuronosyltransferase 1-10 precursor, microsomal, EC 2.4.1.17
   Estradiol + Uridine-5'-Diphosphate-Glucuronate -> 17Beta-Estradiol 3-Glucosiduronic Acid + Uridine Diphosphate  (endoplasmic_reticulum)
   Genes: Ugt1a9 or Ugt1a10

16. UDP-Glucuronosyltransferase 1-10 Precursor, Microsomal
   Bilirubin + Uridine-5'-Diphosphate-Glucuronate <-> Mono(Glucosyluronic Acid)Bilirubin + Uridine Diphosphate  (endoplasmic_reticulum)
   Genes: Ugt1a9 or Ugt1a10

17. ESTRr
   Estradiol + H+ + NADPH + Oxygen -> Estriol + H2O + NADP+  (endoplasmic_reticulum)

18. UDP-glucuronosyltransferase 1-10 precursor, microsomal, EC 2.4.1.17
   Estriol + Uridine-5'-Diphosphate-Glucuronate -> 16-Glucuronide-Estriol + Uridine Diphosphate  (endoplasmic_reticulum)
   Genes: Ugt2b38 or Ugt2b34 or Ugt2b37 or Ugt2b5 or Ugt2b36 or Ugt2b35 or Ugt2b1 or Ugt1a9 or Ugt1a10

19. Cytochrome p450 P450 3A43, EC 1.14.14.1
   H+ + NADPH + Oxygen + Testosterone -> H2O + NADP+ + W Hydroxy Testosterone  (endoplasmic_reticulum)
   Genes: Cyp19a1

20. Cytochrome p450 P450 3A7
   H+ + NADPH + Oxygen + Testosterone -> 6-Beta-Hydroxy Testosterone + H2O + NADP+  (endoplasmic_reticulum)
   Genes: Cyp3a13

21. 3-oxo-5-alpha-steroid 4-dehydrogenase, EC 1.3.1.3
   H+ + NADPH + Testosterone -> 17Beta-Hydroxy-5Alpha-Androstan-3-One + NADP+  (endoplasmic_reticulum)
   Genes: Srd5a2 or Srd5a1

22. UDP-glucuronosyltransferase 1-10 precursor, microsomal
   17Beta-Hydroxy-5Alpha-Androstan-3-One + Uridine-5'-Diphosphate-Glucuronate -> 5Alpha-Dihydrotestosterone Glucuronide + Uridine Diphosphate  (endoplasmic_reticulum)
   Genes: Ugt2b5 or Ugt2b37 or Ugt2b38

23. UDP-glucuronosyltransferase 1-10 precursor, microsomal, EC 2.4.1.17
   Testosterone + Uridine-5'-Diphosphate-Glucuronate -> Testosterone 3-Glucosiduronic Acid + Uridine Diphosphate  (endoplasmic_reticulum)
   Genes: Ugt1a9 or Ugt1a10 or Ugt2b5 or Ugt2b37 or Ugt2b38

24. Aromatase
   Androst-4-Ene-3,17-Dione + NADPH + 2 Oxygen -> Estrone + Formate + 2 H2O + NADP+  (endoplasmic_reticulum)
   Genes: Cyp19a1

25. Testicular 17-beta-hydroxysteroid dehydrogenase, EC 1.1.1.51, 1.1.1.62
   Estrone + H+ + NADPH -> Estradiol + NADP+  (endoplasmic_reticulum)
   Genes: Hsd17b7

26. 17-beta-hydroxysteroid dehydrogenase, EC 1.1.1.51, 1.1.1.62
   Estrone + H+ + NADH -> Estradiol + NAD+  (endoplasmic_reticulum)
   Genes: Hsd17b2

27. UDP-glucuronosyltransferase 1-10 precursor, microsomal, EC 2.4.1.17
   Estrone + Uridine-5'-Diphosphate-Glucuronate -> Estrone 3-Glucosiduronic Acid + Uridine Diphosphate  (endoplasmic_reticulum)
   Genes: Ugt1a9 or Ugt1a10

28. 17Beta-Estradiol 17-Dehydrogenase
   Estrone [endoplasmic_reticulum] + H+ [cytoplasm] + NADPH [endoplasmic_reticulum] -> Estradiol [endoplasmic_reticulum] + NADP+ [endoplasmic_reticulum]
   Genes: Hsd17b6 or Hsd17b2 or Hsd17b1 or Hsd17b8 or Hsd17b7 or Hsd17b12 or Hsd17b11

29. 3-oxo-5-alpha-steroid 4-dehydrogenase, EC 1.3.1.22
   Androst-4-Ene-3,17-Dione + H+ + NADPH -> 5Alpha-Androstane-3,17-Dione + NADP+  (endoplasmic_reticulum)
   Genes: Srd5a1 or Srd5a2

30. 3 alpha-hydroxysteroid dehydrogenase (type 3), EC 1.1.1.50
   5Alpha-Androstane-3,17-Dione + H+ + NADH <-> Androsterone + NAD+  (endoplasmic_reticulum)
   Genes: Akr1c6

31. 17-beta-hydroxysteroid dehydrogenase (type 7)
   Androsterone + H+ + NADPH + 1.5 Oxygen -> 16Alpha-Hydroxydehydroepiandrosterone + 2 H2O + NADP+  (endoplasmic_reticulum)
   Genes: Hsd17b7

32. 3 beta-hydroxysteroid dehydrogenase type 1
   16Alpha-Hydroxydehydroepiandrosterone + H+ + NADH -> 5Alpha-Androstane-3,17-Dione + H2O + NAD+  (endoplasmic_reticulum)
   Genes: Hsd3b2

33. 3 alpha-hydroxysteroid dehydrogenase (type 3), EC 1.1.1.50
   5Alpha-Androstane-3,17-Dione + H+ + NADPH <-> Androsterone + NADP+  (endoplasmic_reticulum)
   Genes: Akr1c6

34. UDP-glucuronosyltransferase 1-10 precursor, microsomal, EC 2.4.1.17
   Androsterone + Uridine-5'-Diphosphate-Glucuronate -> Androsterone 3-Glucosiduronic Acid + Uridine Diphosphate  (endoplasmic_reticulum)
   Genes: Ugt2b35 or Ugt2b36 or Ugt1a9 or Ugt1a10 or Ugt2b5 or Ugt2b37 or Ugt2b38 or Ugt2b1

35. 3 beta-hydroxysteroid dehydrogenase type 1
   16Alpha-Hydroxydehydroepiandrosterone + H+ + NADPH -> 5Alpha-Androstane-3,17-Dione + H2O + NADP+  (endoplasmic_reticulum)
   Genes: Hsd3b2

36. Testicular 17-beta-hydroxysteroid dehydrogenase, EC 1.1.1.64
   Androst-4-Ene-3,17-Dione + H+ + NADPH -> NADP+ + Testosterone  (endoplasmic_reticulum)
   Genes: Hsd17b3

37. Steryl-sulfatase, EC 3.1.6.2
   Cholesterol Sulfate + H2O <-> Cholesterol + H+ + Sulfate  (endoplasmic_reticulum)
   Genes: Sts

38. Steryl-sulfatase, EC 3.1.6.2
   H2O + Pregnenolone Sulfate <-> H+ + Pregnenolone + Sulfate  (endoplasmic_reticulum)
   Genes: Sts

39. 3 beta-hydroxysteroid dehydrogenase/delta 5-->4-isomerase type I, EC 5.3.3.1
   NAD+ + Pregnenolone -> H+ + NADH + Progesterone  (endoplasmic_reticulum)
   Genes: Hsd3b2

40. Cytochrome P450 17A1, EC 1.14.99.9
   H+ + NADPH + Oxygen + Progesterone -> 17Alpha-Hydroxyprogesterone + H2O + NADP+  (endoplasmic_reticulum)
   Genes: Cyp17a1

41. Cytochrome P450 17A1, EC 1.14.99.9
   17Alpha-Hydroxyprogesterone + H+ + NADPH + 0.5 Oxygen -> Acetaldehyde + Androst-4-Ene-3,17-Dione + H2O + NADP+  (endoplasmic_reticulum)
   Genes: Cyp17a1

42. Steroid 21-hydroxylase, EC 1.14.13
   17Alpha-Hydroxyprogesterone + H+ + NADPH + Oxygen -> 11-Deoxycortisol + H2O + NADP+  (endoplasmic_reticulum)
   Genes: Cyp21a1

43. Steroid 21-hydroxylase, EC 1.14.13
   H+ + NADPH + Oxygen + Progesterone -> 11-Deoxycorticosterone + H2O + NADP+  (endoplasmic_reticulum)
   Genes: Cyp21a1

44. Cytochrome P450 17A1, EC 1.14.99.9
   H+ + NADPH + Oxygen + Pregnenolone -> 17Alpha-Hydroxypregnenolone + H2O + NADP+  (endoplasmic_reticulum)
   Genes: Cyp17a1

45. 3 beta-hydroxysteroid dehydrogenase/delta 5-->4-isomerase type I, EC 5.3.3.1
   17Alpha-Hydroxypregnenolone + NAD+ -> 17Alpha-Hydroxyprogesterone + H+ + NADH  (endoplasmic_reticulum)
   Genes: Hsd3b2

46. Cytochrome P450 17A1, EC 1.14.99.9
   17Alpha-Hydroxypregnenolone + H+ + NADPH + 0.5 Oxygen -> Acetaldehyde + 3Beta-Hydroxyandrost-5-En-17-One + H2O + NADP+  (endoplasmic_reticulum)
   Genes: Cyp17a1

47. Steryl-sulfatase, EC 3.1.6.2
   Estrone 3-Sulfate + H2O -> Estrone + H+ + Sulfate  (endoplasmic_reticulum)
   Genes: Sts

48. Testosterone sulfotransferase
   3'-Phosphoadenylyl Sulfate + Testosterone -> H+ + Adenosine 3,5-Bismonophosphate + Testosterone Sulfate  (cytoplasm)
   Genes: Sult2a1 or Sult2a6 or Sult2a5 or Sult2a3 or Sult2a4 or Sult1a1

49. UDP-glucuronosyltransferase 1-10 precursor, microsomal, EC 2.4.1.95
   Bilirubin + 2 Uridine-5'-Diphosphate-Glucuronate -> Bis(Beta-Glucosyluronate)Bilirubin + 2 Uridine Diphosphate  (endoplasmic_reticulum)
   Genes: Ugt1a9 or Ugt1a10 or Ugt1a6a or Ugt1a7c or Ugt1a6b or Ugt1a5 or Ugt1a2 or Ugt1a1

50. UDP-glucuronosyltransferase 1-10 precursor, microsomal, EC 2.4.1.17
   3Alpha-Hydroxy-5Beta-Androstan-17-One + Uridine-5'-Diphosphate-Glucuronate -> 3Alpha-Hydroxy-5Beta-Androstan-17-One 3-Glucosiduronic Acid + Uridine Diphosphate  (endoplasmic_reticulum)
   Genes: Ugt1a9 or Ugt1a10

51. Steryl-Sulfatase
   17Alpha-Hydroxypregnenolone Sulfate + H2O <-> 17Alpha-Hydroxypregnenolone + H+ + Sulfate  (cytoplasm)
   Genes: Sts

52. 3 beta-hydroxysteroid dehydrogenase/delta 5-->4-isomerase type I, EC 5.3.3.1
   17Alpha-Hydroxypregnenolone + NAD+ -> 17Alpha-Hydroxyprogesterone + H+ + NADH  (cytoplasm)
   Genes: Hsd3b6 or Hsd3b1 or Hsd3b5 or Hsd3b3 or Hsd3b2 or Hsd3b4 or Hsd3b8

53. RE1096
   17Alpha-Hydroxyprogesterone + NADPH + Oxygen -> Acetate + Androst-4-Ene-3,17-Dione + H2O + NADP+  (cytoplasm)

54. 17Beta-Estradiol 17-Dehydrogenase, EC 1.1.1.64
   NADP+ + Testosterone <-> Androst-4-Ene-3,17-Dione + H+ + NADPH  (cytoplasm)
   Genes: Rdh8

55. Hydroxylation of Androst-4-Ene-3, 17-Dione
   Androst-4-Ene-3,17-Dione + H+ + NADPH + Oxygen -> 19-Hydroxyandrost-4-Ene-3,17-Dione + H2O + NADP+  (cytoplasm)
   Genes: Cyp2d22

56. Steroid 21-Monooxygenase
   17Alpha-Hydroxyprogesterone + H+ + NADPH + Oxygen -> 11-Deoxycortisol + H2O + NADP+  (cytoplasm)
   Genes: Cyp21a1

57. Steroid, Reduced-Adrenal-Ferredoxin:Oxygen Oxidoreductase (11-Hydroxylating)
   17Alpha-Hydroxyprogesterone + H+ + NADPH + Oxygen -> 4-Pregnene-11Beta,17Alpha-Diol-3,20-Dione + H2O + NADP+  (cytoplasm)
   Genes: Cyp11b2 or Cyp11b1

58. Steroid, Hydrogen-Donor:Oxygen Oxidoreductase (17-Alpha-Hydroxylating)
   4-Pregnene-11Beta,17Alpha-Diol-3,20-Dione + H2O + NADP+ -> 11Beta-Hydroxyprogesterone + H+ + NADPH + Oxygen  (cytoplasm)
   Genes: Cyp17a1

59. 11Beta-Hydroxyprogesterone, Hydrogen-Donor:Oxygen Oxidoreductase (21-Hydroxylating)
   11Beta-Hydroxyprogesterone + H+ + NADPH + Oxygen -> Corticosterone + H2O + NADP+  (cytoplasm)
   Genes: Cyp21a1

60. RE1134
   17Alpha-Hydroxypregnenolone + NADPH + Oxygen -> Acetate + 3Beta-Hydroxyandrost-5-En-17-One + H2O + NADP+  (cytoplasm)

61. Dehydroepiandrosterone sulfotransferase, EC 2.8.2.15, 2.8.2.2
   3Beta-Hydroxyandrost-5-En-17-One + 3'-Phosphoadenylyl Sulfate -> 3Beta-Hydroxyandrost-5-En-17-One 3-Sulfate + H+ + Adenosine 3,5-Bismonophosphate  (cytoplasm)
   Genes: Sult1e1 or Sult2a1 or Sult2a6 or Sult2a5 or Sult2a3 or Sult2a4 or Sult1a1

62. Steryl-sulfatase, EC 3.1.6.2
   3Beta-Hydroxyandrost-5-En-17-One 3-Sulfate + H2O -> 3Beta-Hydroxyandrost-5-En-17-One + H+ + Sulfate  (cytoplasm)
   Genes: Sts

63. Steryl-sulfatase, EC 3.1.6.2
   Cholesterol Sulfate + H2O <-> Cholesterol + H+ + Sulfate  (cytoplasm)
   Genes: Sts

64. Steroid sulfotransferase, EC 2.8.2.2
   Cholesterol + 3'-Phosphoadenylyl Sulfate -> Cholesterol Sulfate + H+ + Adenosine 3,5-Bismonophosphate  (cytoplasm)
   Genes: Sult2b1 or Sult1a1

65. Steryl-sulfatase, EC 3.1.6.2
   H2O + Pregnenolone Sulfate <-> H+ + Pregnenolone + Sulfate  (cytoplasm)
   Genes: Sts

66. 3 beta-hydroxysteroid dehydrogenase/delta 5-->4-isomerase type I, EC 5.3.3.1
   NAD+ + Pregnenolone -> H+ + NADH + Progesterone  (cytoplasm)
   Genes: Hsd3b6 or Hsd3b1 or Hsd3b5 or Hsd3b3 or Hsd3b2 or Hsd3b4 or Hsd3b8

67. Aldo-keto reductase family 1, member C1 (chlordecone reductase; 3-alpha hydroxysteroid dehydrogenase, type I; dihydrodiol dehydrogenase 4), EC 1.1.1.149
   H+ + NADPH + Progesterone -> (20S)-20-Hydroxypregn-4-En-3-One + NADP+  (cytoplasm)
   Genes: Akr1c21

68. Steroid 17Alpha-Monooxygenase
   H+ + NADPH + Oxygen + Progesterone -> 17Alpha-Hydroxyprogesterone + H2O + NADP+  (cytoplasm)
   Genes: Cyp17a1

69. Progesterone, Reduced Ferredoxin:Oxygen Oxidoreductase (11-Hydroxylating)
   H+ + NADPH + Oxygen + Progesterone -> 11Beta-Hydroxyprogesterone + H2O + NADP+  (cytoplasm)
   Genes: Cyp11b2 or Cyp11b1

70. Transferred to 1.3.1.30 And 1.3.1.22
   5Alpha-Pregnane-3,20-Dione + NADP+ <-> H+ + NADPH + Progesterone  (cytoplasm)

71. Steroid 21-Monooxygenase
   H+ + NADPH + Oxygen + Progesterone -> 11-Deoxycorticosterone + H2O + NADP+  (cytoplasm)
   Genes: Cyp21a1

72. Steroid sulfotransferase, EC 2.8.2.2
   3'-Phosphoadenylyl Sulfate + Pregnenolone -> H+ + Adenosine 3,5-Bismonophosphate + Pregnenolone Sulfate  (cytoplasm)
   Genes: Sult2a1 or Sult2a6 or Sult2a5 or Sult2a3 or Sult2a4 or Sult2b1 or Sult1a1

73. Formation of 21-Hydroxypregnenolone
   H+ + NADPH + Oxygen + Pregnenolone -> 21-Hydroxypregnenolone + H2O + NADP+  (cytoplasm)
   Genes: Cyp21a1

74. Pregnenolone, Hydrogen-Donor:Oxygen Oxidoreductase (21-Hydroxylating)
   H+ + NADPH + Oxygen + Pregnenolone -> 21-Hydroxypregnenolone + H2O + NADP+  (cytoplasm)
   Genes: Cyp21a1

75. 3Beta-Hydroxy-Delta5-Steroid Dehydrogenase
   21-Hydroxypregnenolone + NAD+ -> 11-Deoxycorticosterone + H+ + NADH  (cytoplasm)
   Genes: Hsd3b6 or Hsd3b1 or Hsd3b5 or Hsd3b3 or Hsd3b2 or Hsd3b4 or Hsd3b8

76. 3Beta-Hydroxy-Delta5-Steroid Dehydrogenase
   NAD+ + Pregnenolone -> Pregn-5-Ene-3,20-Dione + H+ + NADH  (cytoplasm)
   Genes: Hsd3b6 or Hsd3b1 or Hsd3b5 or Hsd3b3 or Hsd3b2 or Hsd3b4 or Hsd3b8

77. Steroid Delta-Isomerase
   Pregn-5-Ene-3,20-Dione -> Progesterone  (cytoplasm)
   Genes: Hsd3b6 or Hsd3b1 or Hsd3b5 or Hsd3b3 or Hsd3b2 or Hsd3b4 or Hsd3b8

78. 17Alpha-Hydroxypregnenolone, Hydrogen-Donor:Oxygen Oxidoreductase (21-Hydroxylating)
   17Alpha-Hydroxypregnenolone + H+ + NADPH + Oxygen -> 17Alpha,21-Dihydroxypregnenolone + H2O + NADP+  (cytoplasm)
   Genes: Cyp21a1

79. 3Beta-Hydroxy-Delta5-Steroid Dehydrogenase
   17Alpha,21-Dihydroxypregnenolone + NAD+ -> 11-Deoxycortisol + H+ + NADH  (cytoplasm)
   Genes: Hsd3b6 or Hsd3b1 or Hsd3b5 or Hsd3b3 or Hsd3b2 or Hsd3b4 or Hsd3b8

80. ESTR2r
   16Alpha-Hydroxyestrone + H+ + NADH -> Estriol + NAD+  (endoplasmic_reticulum)

81. HMR 1927
   Cholesterol + H+ + NADPH + Oxygen -> Cholest-5-En-3Beta,22R-Diol + H2O + NADP+  (mitochondrion)
   Genes: Coq6 or Cyp2e1 or Cyp4v3

82. 22Beta-Hydroxycholesterol:Oxygen Oxidoreductase (Side-Chain-Cleaving)
   Cholest-5-En-3Beta,22R-Diol + H+ + NADPH + Oxygen -> Cholest-5-En-3Beta,20R,22R-Triol + H2O + NADP+  (mitochondrion)
   Genes: Cyp11a1

83. 20Alpha, 22Beta-Dihydroxycholesterol, Ferredoxin:Oxygen Oxidoreductase (Side-Chain-Cleaving)
   Cholest-5-En-3Beta,20R,22R-Triol + H+ + NADPH + Oxygen -> 4-Methylpentanal + 2 H2O + NADP+ + Pregnenolone  (mitochondrion)
   Genes: Cyp11a1

84. 21-Deoxycortisol, Hydrogen-Donor:Oxygen Oxidoreductase (21-Hydroxylating)
   Cortisol + H2O + NADP+ -> 4-Pregnene-11Beta,17Alpha-Diol-3,20-Dione + H+ + NADPH + Oxygen  (cytoplasm)
   Genes: Cyp21a1

85. 11Beta-Hydroxysteroid Dehydrogenase
   Cortisol + NADP+ -> Cortisone + H+ + NADPH  (cytoplasm)
   Genes: Hsd11b1

86. 3Alpha, 7Alpha, 12Alpha-Trihydroxy-5Beta-Cholest-24-Enoyl Coenzyme A Hydratase
   3Alpha,7Alpha,12Alpha-Trihydroxy-5Beta-Cholest-24-Enoyl Coenzyme A + H2O -> (24R,25R)-3Alpha,7Alpha,12Alpha,24-Tetrahydroxy-5Beta-Cholestan-26-Oyl Coenzyme A  (mitochondrion)
   Genes: Hsd17b4

87. 3-Hydroxyacyl Coenzyme A Dehydrogenase
   (24R,25R)-3Alpha,7Alpha,12Alpha,24-Tetrahydroxy-5Beta-Cholestan-26-Oyl Coenzyme A + NAD+ <-> 3A,7A,12A-Trihydroxy-5B-24-Oxocholestanoyl Coenzyme A + H+ + NADH  (mitochondrion)
   Genes: Hsd17b10 or Hadha or Hadh

88. Estrogen sulfotransferase, EC 2.8.2.4
   Estrone + 3'-Phosphoadenylyl Sulfate -> Estrone 3-Sulfate + H+ + Adenosine 3,5-Bismonophosphate  (cytoplasm)
   Genes: Sult1e1 or Sult1a1

89. Steryl-sulfatase, EC 3.1.6.2
   Estrone 3-Sulfate + H2O -> Estrone + H+ + Sulfate  (cytoplasm)
   Genes: Sts

90. Testicular 17-beta-hydroxysteroid dehydrogenase, EC 1.1.1.51, 1.1.1.62
   Estrone + H+ + NADPH <-> Estradiol + NADP+  (cytoplasm)
   Genes: Hsd17b1 or Hsd17b8

Genes: Sult2a1, Sult2a6, Sult2a5, Sult2a3, Sult2a4, Sult1a1, Akr1c21, Sult2b1, Sult1e1, Hsd11b1, Hsd11b2, Hsd17b1, Hsd17b8, Hsd17b2, Hsd17b7, Akr1c6, Hsd3b6, Hsd3b1, Hsd3b5, Hsd3b3, Hsd3b2, Hsd3b4, Hsd3b8, Cyp11a1, Cyp11b2, Cyp11b1, Cyp17a1, Cyp19a1, Cyp1b1, Cyp3a25, Cyp3a13, Cyp3a16, Cyp3a44, Cyp3a11, Cyp3a59, Cyp3a57, Cyp3a41b, Cyp21a1, Srd5a1, Srd5a2, Sts, Ugt1a9, Ugt1a10, Ugt1a6a, Ugt1a7c, Ugt1a6b, Ugt1a5, Ugt1a2, Ugt1a1, Ugt2b35, Ugt2b36, Ugt2b5, Ugt2b37, Ugt2b38, Ugt2b1, Ugt2b34, Rdh8, Hsd17b3, Cyp2d22, Hsd17b10, Hadha, Hadh, Coq6, Cyp2e1, Cyp4v3, Hsd17b6, Hsd17b12, Hsd17b11, Hsd17b4

Subsystem: Steroid metabolism